KBase model GCF_000695235.1: Streptomycin biosynthesis
Organism: Streptomyces noursei
7 reactions and 12 genes.
The model file names no subsystems; reactions are grouped by the subsystem or pathway that their identifiers have in BiGG, VMH, KEGG or MetaCyc, so a group may be only a fragment of its pathway.

reaction | equation | compartment | EC | gene rule | PMID
dTTP:alpha-D-glucose-1-phosphate thymidylyltransferase | Glucose-1-phosphate + TTP ⇌ PPi + dTDPglucose | cytosol | 2.7.7.24 | DC74_RS32415 | -
dTDPglucose 4,6-hydro-lyase | dTDPglucose → H2O + dTDP-4-oxo-6-deoxy-D-glucose | cytosol | 4.2.1.46 | DC74_RS32350 | -
dTDP-4-dehydro-6-deoxy-D-glucose 3,5-epimerase | dTDP-4-oxo-6-deoxy-D-glucose ⇌ dTDP-4-oxo-L-rhamnose | cytosol | 5.1.3.13 | DC74_RS32410 and DC74_RS05525 | -
dTDP-6-deoxy-L-mannose:NADP+ 4-oxidoreductase | NADP + dTDP-rhamnose ⇌ NADPH + H+ + dTDP-4-oxo-L-rhamnose | cytosol | 1.1.1.133 | DC74_RS09930 | -
1D-myo-Inositol 3-phosphate phosphohydrolase | H2O + Inositol 3-phosphate → Phosphate + L-Inositol | cytosol | 3.1.3.25 | DC74_RS07770 and DC74_RS29135 | -
myo-Inositol:NAD+ 2-oxidoreductase | NAD + L-Inositol ⇌ NADH + H+ + 2-Inosose | cytosol | 1.1.1.18 | DC74_RS15720 and DC74_RS05460 and DC74_RS39065 and DC74_RS15745 | -
ATP:D-glucose 6-phosphotransferase | ATP + D-Glucose ⇌ ADP + H+ + D-glucose-6-phosphate | cytosol | 2.7.1.1, 2.7.1.2 | DC74_RS12765 | -

Genes: DC74_RS32410, DC74_RS05525, DC74_RS32350, DC74_RS15720, DC74_RS05460, DC74_RS39065, DC74_RS15745, DC74_RS32415, DC74_RS07770, DC74_RS29135, DC74_RS12765, DC74_RS09930